One subsystem of Generated from BioCyc Pathway/Genome Database (bernardnguyen/RetSynth), a genome-scale metabolic model of an organism or community that the file does not name: 39 reactions and 1 gene.

1. 1.1.99.25-RXN-QUINATE/CPD-9849//DEHYDROQUINATE/CPD-18075.43., EC 1.1.5.8
   L-quinate + II-dihydromenaquinone-9 → 3-dehydroquinate + II-dihydromenaquinol-9  (CCO-CYTOSOL)
   Genes: () or (G-27)

2. 1.1.99.25-RXN-QUINATE/CPD-9728//DEHYDROQUINATE/REDUCED-MENAQUINONE.53., EC 1.1.5.8
   L-quinate + menaquinone-8 → 3-dehydroquinate + menaquinol-8  (CCO-CYTOSOL)
   Genes: () or (G-27)

3. 1.1.99.25-RXN-QUINATE/CPD-9718//DEHYDROQUINATE/CPD-12125.43., EC 1.1.5.8
   L-quinate + menaquinone-7 → 3-dehydroquinate + menaquinol-7  (CCO-CYTOSOL)
   Genes: () or (G-27)

4. 1.1.99.25-RXN-QUINATE/CPD-9719//DEHYDROQUINATE/CPD-12127.43., EC 1.1.5.8
   L-quinate + menaquinone-10 → 3-dehydroquinate + menaquinol-10  (CCO-CYTOSOL)
   Genes: () or (G-27)

5. 1.1.99.25-RXN-QUINATE/CPD-9720//DEHYDROQUINATE/CPD-12126.43., EC 1.1.5.8
   L-quinate + menaquinone-9 → 3-dehydroquinate + menaquinol-9  (CCO-CYTOSOL)
   Genes: () or (G-27)

6. 1.1.99.25-RXN-QUINATE/CPD-9721//DEHYDROQUINATE/CPD-12130.43., EC 1.1.5.8
   L-quinate + menaquinone-13 → 3-dehydroquinate + menaquinol-13  (CCO-CYTOSOL)
   Genes: () or (G-27)

7. 1.1.99.25-RXN-QUINATE/CPD-9722//DEHYDROQUINATE/CPD-12129.43., EC 1.1.5.8
   L-quinate + menaquinone-12 → 3-dehydroquinate + menaquinol-12  (CCO-CYTOSOL)
   Genes: () or (G-27)

8. 1.1.99.25-RXN-QUINATE/CPD-9723//DEHYDROQUINATE/CPD-12128.43., EC 1.1.5.8
   L-quinate + menaquinone-11 → 3-dehydroquinate + menaquinol-11  (CCO-CYTOSOL)
   Genes: () or (G-27)

9. 1.1.99.25-RXN-QUINATE/CPD-9724//DEHYDROQUINATE/CPD-12124.43., EC 1.1.5.8
   L-quinate + menaquinone-6 → 3-dehydroquinate + menaquinol-6  (CCO-CYTOSOL)
   Genes: () or (G-27)

10. 1.1.99.25-RXN-QUINATE/CPD-9731//DEHYDROQUINATE/CPD-12117.43., EC 1.1.5.8
   L-quinate + demethylmenaquinone-7 → 3-dehydroquinate + demethylmenaquinol-7  (CCO-CYTOSOL)
   Genes: () or (G-27)

11. 1.1.99.25-RXN-QUINATE/CPD-9732//DEHYDROQUINATE/CPD-12116.43., EC 1.1.5.8
   L-quinate + demethylmenaquinone-6 → 3-dehydroquinate + demethylmenaquinol-6  (CCO-CYTOSOL)
   Genes: () or (G-27)

12. 1.1.99.25-RXN-QUINATE/CPD-9733//DEHYDROQUINATE/CPD-12118.43., EC 1.1.5.8
   L-quinate + demethylmenaquinone-9 → 3-dehydroquinate + demethylmenaquinol-9  (CCO-CYTOSOL)
   Genes: () or (G-27)

13. 1.1.99.25-RXN-QUINATE/CPD-9968//DEHYDROQUINATE/CPD-12119.43., EC 1.1.5.8
   L-quinate + demethylmenaquinone-10 → 3-dehydroquinate + demethylmenaquinol-10  (CCO-CYTOSOL)
   Genes: () or (G-27)

14. 1.1.99.25-RXN-QUINATE/CPD-9969//DEHYDROQUINATE/CPD-12120.43., EC 1.1.5.8
   L-quinate + demethylmenaquinone-11 → 3-dehydroquinate + demethylmenaquinol-11  (CCO-CYTOSOL)
   Genes: () or (G-27)

15. 1.1.99.25-RXN-QUINATE/CPD-9970//DEHYDROQUINATE/CPD-12121.43., EC 1.1.5.8
   L-quinate + demethylmenaquinone-12 → 3-dehydroquinate + demethylmenaquinol-12  (CCO-CYTOSOL)
   Genes: () or (G-27)

16. 1.1.99.25-RXN-QUINATE/CPD-9971//DEHYDROQUINATE/CPD-12122.43., EC 1.1.5.8
   L-quinate + demethylmenaquinone-13 → 3-dehydroquinate + demethylmenaquinol-13  (CCO-CYTOSOL)
   Genes: () or (G-27)

17. 1.1.99.25-RXN-QUINATE/DEMETHYLMENAQUINONE//DEHYDROQUINATE/CPD-12115.54., EC 1.1.5.8
   L-quinate + demethylmenaquinone-8 → 3-dehydroquinate + demethylmenaquinol-8  (CCO-CYTOSOL)
   Genes: () or (G-27)

18. 1.1.99.25-RXN-QUINATE/PLASTOQUINONE-9//DEHYDROQUINATE/CPD-12829.50., EC 1.1.5.8
   L-quinate + plastoquinone-9 → 3-dehydroquinate + plastoquinol-9  (CCO-CYTOSOL)
   Genes: () or (G-27)

19. 1.1.99.25-RXN-QUINATE/CPD-9717//DEHYDROQUINATE/CPD-9955.42., EC 1.1.5.8
   L-quinate + ubiquinone-7 → 3-dehydroquinate + ubiquinol-7  (CCO-CYTOSOL)
   Genes: () or (G-27)

20. 1.1.99.25-RXN-QUINATE/CPD0-1118//DEHYDROQUINATE/CPD0-2061.44., EC 1.1.5.8
   L-quinate + ubiquinone-1 → 3-dehydroquinate + ubiquinol-1  (CCO-CYTOSOL)
   Genes: () or (G-27)

21. 1.1.99.25-RXN-QUINATE/CPD0-1464//DEHYDROQUINATE/CPD-15062.44., EC 1.1.5.8
   L-quinate + ubiquinone-0 → 3-dehydroquinate + ubiquinol-0  (CCO-CYTOSOL)
   Genes: () or (G-27)

22. 1.1.99.25-RXN-QUINATE/UBIQUINONE-10//DEHYDROQUINATE/CPD-9958.47., EC 1.1.5.8
   L-quinate + ubiquinone-10 → 3-dehydroquinate + ubiquinol-10  (CCO-CYTOSOL)
   Genes: () or (G-27)

23. 1.1.99.25-RXN-QUINATE/UBIQUINONE-2//DEHYDROQUINATE/QH2.41., EC 1.1.5.8
   L-quinate + ubiquinone-2 → 3-dehydroquinate + ubiquinol-2  (CCO-CYTOSOL)
   Genes: () or (G-27)

24. 1.1.99.25-RXN-QUINATE/UBIQUINONE-6//DEHYDROQUINATE/UBIQUINOL-30.50., EC 1.1.5.8
   L-quinate + ubiquinone-6 → 3-dehydroquinate + ubiquinol-6  (CCO-CYTOSOL)
   Genes: () or (G-27)

25. 1.1.99.25-RXN-QUINATE/UBIQUINONE-8//DEHYDROQUINATE/CPD-9956.46., EC 1.1.5.8
   L-quinate + ubiquinone-8 → 3-dehydroquinate + ubiquinol-8  (CCO-CYTOSOL)
   Genes: () or (G-27)

26. 1.1.99.25-RXN-QUINATE/UBIQUINONE-9//DEHYDROQUINATE/CPD-9957.46., EC 1.1.5.8
   L-quinate + ubiquinone-9 → 3-dehydroquinate + ubiquinol-9  (CCO-CYTOSOL)
   Genes: () or (G-27)

27. 1.1.99.25-RXN-QUINATE/2-METHYL-3-PHYTYL-14-NAPHTHOQUINONE//DEHYDROQUINATE/CPD-12831.70., EC 1.1.5.8
   L-quinate + phylloquinone → 3-dehydroquinate + phylloquinol  (CCO-CYTOSOL)
   Genes: () or (G-27)

28. 1.1.99.25-RXN-QUINATE/CPD-9612//DEHYDROQUINATE/CPD-15301.43., EC 1.1.5.8
   L-quinate + caldariellaquinone → 3-dehydroquinate + caldariellaquinol  (CCO-CYTOSOL)
   Genes: () or (G-27)

29. 1.1.99.25-RXN-QUINATE/CPD-13246//DEHYDROQUINATE/25-DICHLOROHYDROQUINONE.58., EC 1.1.5.8
   L-quinate + 2,5-dichloro-p-quinone → 3-dehydroquinate + 2,5-dichloro-p-quinol  (CCO-CYTOSOL)
   Genes: () or (G-27)

30. 1.1.99.25-RXN-QUINATE/CPD-11655//DEHYDROQUINATE/2-HEXAPRENYL-6-METHOXY-14-BENZOQUINOL.72., EC 1.1.5.8
   L-quinate + 2-hexaprenyl-6-methoxy-1,4-benzoquinone → 3-dehydroquinate + 2-methoxy-6-all trans-hexaprenyl-2-methoxy-1,4-benzoquinol  (CCO-CYTOSOL)
   Genes: () or (G-27)

31. 1.1.99.25-RXN-QUINATE/CPD-11656//DEHYDROQUINATE/2-HEXAPRENYL-3-METHYL-6-METHOXY-14-BENZ.74., EC 1.1.5.8
   L-quinate + 2-hexaprenyl-3-methyl-6-methoxy-1,4-benzoquinone → 3-dehydroquinate + 6-methoxy-3-methyl-2-all-trans-hexaprenyl-1,4-benzoquinol  (CCO-CYTOSOL)
   Genes: () or (G-27)

32. 1.1.99.25-RXN-QUINATE/CPD-11659//DEHYDROQUINATE/CPD-9869.43., EC 1.1.5.8
   L-quinate + 2-decaprenyl-6-methoxy-1,4-benzoquinone → 3-dehydroquinate + 2-methoxy-6-all trans-decaprenyl-2-methoxy-1,4-benzoquinol  (CCO-CYTOSOL)
   Genes: () or (G-27)

33. 1.1.99.25-RXN-QUINATE/CPD-11661//DEHYDROQUINATE/CPD-9870.43., EC 1.1.5.8
   L-quinate + 2-nonaprenyl-6-methoxy-1,4-benzoquinone → 3-dehydroquinate + 2-methoxy-6-all trans-nonaprenyl-2-methoxy-1,4-benzoquinol  (CCO-CYTOSOL)
   Genes: () or (G-27)

34. 1.1.99.25-RXN-QUINATE/CPD-11662//DEHYDROQUINATE/CPD-9872.43., EC 1.1.5.8
   L-quinate + 2-nonaprenyl-3-methyl-6-methoxy-1,4-benzoquinone → 3-dehydroquinate + 6-methoxy-3-methyl-2-all-trans-nonaprenyl-1,4-benzoquinol  (CCO-CYTOSOL)
   Genes: () or (G-27)

35. 1.1.99.25-RXN-QUINATE/CPD-15152//DEHYDROQUINATE/OCTAPRENYL-METHOXY-BENZOQUINONE.66., EC 1.1.5.8
   L-quinate + 6-methoxy-2-all-trans-octaprenyl-1,4-benzoquinone → 3-dehydroquinate + 2-methoxy-6-all trans-octaprenyl-2-methoxy-1,4-benzoquinol  (CCO-CYTOSOL)
   Genes: () or (G-27)

36. 1.1.99.25-RXN-QUINATE/CPD-15153//DEHYDROQUINATE/OCTAPRENYL-METHYL-METHOXY-BENZQ.66., EC 1.1.5.8
   L-quinate + 3-methyl-6-methoxy-2-octaprenyl-1,4-benzoquinone → 3-dehydroquinate + 6-methoxy-3-methyl-2-all-trans-octaprenyl-1,4-benzoquinol  (CCO-CYTOSOL)
   Genes: () or (G-27)

37. 1.1.99.25-RXN-QUINATE/CPD-3766//DEHYDROQUINATE/MENADIOL.42., EC 1.1.5.8
   L-quinate + menadione → 3-dehydroquinate + menadiol  (CCO-CYTOSOL)
   Genes: () or (G-27)

38. 1.1.99.25-RXN-QUINATE/CPD-6947//DEHYDROQUINATE/CPD-12830.43., EC 1.1.5.8
   L-quinate + demethylphylloquinone → 3-dehydroquinate + demethylphylloquinol  (CCO-CYTOSOL)
   Genes: () or (G-27)

39. 1.1.99.25-RXN-QUINATE/CPD-7248//DEHYDROQUINATE/CPD-7249.42., EC 1.1.5.8
   L-quinate + 6-decylubiquinone → 3-dehydroquinate + 6-decylubiquinol  (CCO-CYTOSOL)
   Genes: () or (G-27)

Subsystem: QUINATEDEG-PWY, PWY-2504, PWY-6954